Oscillatoria-nigro-viridis (paromita98/RECONSTRUCTION-OF-GENOME-SCALE-METABOLIC-MODEL): pyrimidine ribonucleosides degradation
Organism: an organism or community that the file does not name
3 reactions.

reaction | equation | compartment | EC | gene rule | PMID
rxn01368_c0: Cytidine aminohydrolase | H2O + H+ + Cytidine -> NH3 + Uridine | cytosol | 3.5.4.5, 3.5.4.14 | - | -
rxn01800_c0: Deoxycytidine aminohydrolase | H2O + H+ + Deoxycytidine -> NH3 + Deoxyuridine | cytosol | 3.5.4.5, 3.5.4.14 | - | -
rxn11749_c0: 5'-deoxy-5-fluorocytidine aminohydrolase | H2O + H+ + 5'-Deoxy-5-fluorocytidine -> NH3 + Doxifluridine | cytosol | 3.5.4.5, 3.5.4.14 | - | -